One subsystem of SRR9220559.asm1 (Gibbons-Lab/2021_microbiome_course_data), a genome-scale metabolic model of an organism or community that the file does not name: 4 reactions and 7 genes.
The model file names no subsystems; reactions are grouped by the subsystem or pathway that their identifiers have in BiGG, VMH, KEGG or MetaCyc, so a group may be only a fragment of its pathway.

1. FRD5, EC 1.3.99.1
   Fumarate + Menaquinol 6 -> Menaquinone 6 + Succinate  (cytosol)
   Genes: k141_227_21

2. Pyruvate carboxylase, EC 6.4.1.1
   ATP + Bicarbonate + Pyruvate -> ADP + H+ + Oxaloacetate + Phosphate  (cytosol)
   Genes: k141_68_11 or k141_68_12

3. Pyruvate dehydrogenase (dihydrolipoamide dehydrogenase) reversible, EC 1.8.1.4
   Dihydrolipoamide + NAD+ -> H+ + Lipoamide + NADH  (cytosol)
   Genes: k141_162_6 or k141_229_99 or k141_32_24

4. Oxoglutarate dehydrogenase (lipoamide), EC 1.2.4.2
   2-Oxoglutarate + H+ + Lipoamide <-> CO2 + S Succinyldihydrolipoamide  (cytosol)
   Genes: k141_70_21

Subsystem: TCA cycle